One subsystem of P2_C10 (Mvgnu/glyclact), a genome-scale metabolic model of an organism or community that the file does not name: 86 reactions and 2 genes.
The model file names no subsystems; reactions are grouped by the subsystem or pathway that their identifiers have in BiGG, VMH, KEGG or MetaCyc, so a group may be only a fragment of its pathway.

1. R 3 Hydroxyacid Acyl CoA Synthetase  C40
   ATP + (R)-3-Hydroxybutanoate + CoA -> (R)-3-Hydroxybutyryl-CoA + AMP + Diphosphate  (cytosol)
   Genes: JGCNIGKH_02970

2. 3R  3 Hydroxyacyl CoANADP oxidoreductase, EC 1.1.1.36
   3-Oxodecanoyl-CoA + H+ + NADPH <-> (R)-Hydroxydecanoyl-CoA + NADP+  (cytosol)

3. 3 hydroxyacyl Coa dehydratase   3R  3 hydroxydecanoyl CoA
   (R)-Hydroxydecanoyl-CoA <-> Trans-Dec-2-enoyl-CoA + H2O  (cytosol)
   Genes: JGCNIGKH_00549

4. R hydroxy acyl CoA thioesterase  C100
   (R)-Hydroxydecanoyl-CoA + H2O -> 3 hydroxydecanoic acid + CoA + H+  (cytosol)

5. R 3 Hydroxyacid Acyl CoA Synthetase  C100
   3 hydroxydecanoic acid + ATP + CoA -> (R)-Hydroxydecanoyl-CoA + AMP + Diphosphate  (cytosol)
   Genes: JGCNIGKH_02970

6. 3R  3 Hydroxyacyl CoANADP oxidoreductase
   3 oxo 4Z decenoyl CoA + H+ + NADPH <-> 3 Hydroxy 4Z decenoyl CoA + NADP+  (cytosol)

7. 3 hydroxyacyl Coa dehydratase   R  3 hydroxy  4Z  decenyl CoA
   3 Hydroxy 4Z decenoyl CoA <-> 2 trans 4 cis decadienoyl CoA + H2O  (cytosol)
   Genes: JGCNIGKH_00549

8. R hydroxy phenyl acyl CoA thioesterase  C101
   3 Hydroxy 4Z decenoyl CoA + H2O -> 3 Hydroxy 4Z decenic acid + CoA + H+  (cytosol)

9. R 3 Hydroxyacid Acyl CoA Synthetase  C101
   3 Hydroxy 4Z decenic acid + ATP + CoA -> 3 Hydroxy 4Z decenoyl CoA + AMP + Diphosphate  (cytosol)
   Genes: JGCNIGKH_02970

10. R  Hydroxyacyl CoANADP oxidoreductase
   3-Oxododecanoyl-CoA + H+ + NADPH <-> (R)-3-Hydroxydodecanoyl-CoA + NADP+  (cytosol)

11. 3 hydroxyacyl Coa dehydratase   3R  3 hydroxydodecanoyl CoA
   (R)-3-Hydroxydodecanoyl-CoA <-> Trans-Dodec-2-enoyl-CoA + H2O  (cytosol)
   Genes: JGCNIGKH_00549

12. R hydroxy acyl CoA thioesterase  C120
   (R)-3-Hydroxydodecanoyl-CoA + H2O -> 3 Hydroxydodecanoic acid + CoA + H+  (cytosol)

13. R 3 Hydroxyacid Acyl CoA Synthetase  C120
   3 Hydroxydodecanoic acid + ATP + CoA -> (R)-3-Hydroxydodecanoyl-CoA + AMP + Diphosphate  (cytosol)
   Genes: JGCNIGKH_02970

14. R  Hydroxyacyl CoANADP oxidoreductase
   3 oxo 5Z dodedecenyl CoA + H+ + NADPH <-> (R)-Hydroxydodecanoyl-5-en-CoA + NADP+  (cytosol)

15. 3 hydroxyacyl Coa dehydratase   3R  3 hydroxy  5Z  dodedecenyl CoA
   (R)-Hydroxydodecanoyl-5-en-CoA <-> Trans cis dodedeca 2 5 dienoyl CoA + H2O  (cytosol)
   Genes: JGCNIGKH_00549

16. R hydroxy acyl CoA thioesterase  C121
   (R)-Hydroxydodecanoyl-5-en-CoA + H2O -> 3 Hydroxydodecanoic 5 en acid + CoA + H+  (cytosol)

17. R 3 Hydroxyacid Acyl CoA Synthetase  C121
   3 Hydroxydodecanoic 5 en acid + ATP + CoA -> (R)-Hydroxydodecanoyl-5-en-CoA + AMP + Diphosphate  (cytosol)
   Genes: JGCNIGKH_02970

18. 3R  3 Hydroxyacyl CoANADP oxidoreductase, EC 1.1.1.36
   3-Oxotetradecanoyl-CoA + H+ + NADPH <-> (R)-3-hydroxytetradecanoyl-coa + NADP+  (cytosol)

19. 3 hydroxyacyl Coa dehydratase   3R  3 hydroxytetradecanoyl CoA
   (R)-3-hydroxytetradecanoyl-coa <-> H2O + Trans-Tetradec-2-enoyl-CoA  (cytosol)
   Genes: JGCNIGKH_00549

20. R hydroxy acyl CoA thioesterase  C140
   (R)-3-hydroxytetradecanoyl-coa + H2O -> 3 Hydroxytetradecanoic acid + CoA + H+  (cytosol)

21. R 3 Hydroxyacid Acyl CoA Synthetase  C140
   3 Hydroxytetradecanoic acid + ATP + CoA -> (R)-3-hydroxytetradecanoyl-coa + AMP + Diphosphate  (cytosol)
   Genes: JGCNIGKH_02970

22. R  Hydroxyacyl CoANADP oxidoreductase
   3 oxo 5Z tetradecenyl CoA + H+ + NADPH <-> 3 hydroxy 5Z tetradecenyl CoA + NADP+  (cytosol)

23. 3 hydroxyacyl Coa dehydratase   3R  3 hydroxy  5Z  tetradecenyl CoA
   3 hydroxy 5Z tetradecenyl CoA <-> H2O + Trans cis tetradeca 2 5 dienoyl CoA  (cytosol)
   Genes: JGCNIGKH_00549

24. R hydroxy acyl CoA thioesterase  C141
   3 hydroxy 5Z tetradecenyl CoA + H2O -> 3 hydroxy 5Z tetradecenic acid + CoA + H+  (cytosol)

25. R 3 Hydroxyacid Acyl CoA Synthetase  C141
   3 hydroxy 5Z tetradecenic acid + ATP + CoA -> 3 hydroxy 5Z tetradecenyl CoA + AMP + Diphosphate  (cytosol)
   Genes: JGCNIGKH_02970

26. R  Hydroxyacyl CoANADP oxidoreductase
   3 oxo 7Z tetradecenyl CoA + H+ + NADPH <-> (R)-3-hydroxy-cis-myristol-7-eoyl-CoA + NADP+  (cytosol)

27. 3 hydroxyacyl Coa dehydratase   3R  3 hydroxy  7Z  tetradecenyl CoA
   (R)-3-hydroxy-cis-myristol-7-eoyl-CoA <-> H2O + Trans cis tetradeca 2 7 dienoyl CoA  (cytosol)
   Genes: JGCNIGKH_00549

28. R hydroxy acyl CoA thioesterase  C141
   (R)-3-hydroxy-cis-myristol-7-eoyl-CoA + H2O -> 3 hydroxy cis myristol 7 en + CoA + H+  (cytosol)

29. R 3 Hydroxyacid Acyl CoA Synthetase  C141
   3 hydroxy cis myristol 7 en + ATP + CoA -> (R)-3-hydroxy-cis-myristol-7-eoyl-CoA + AMP + Diphosphate  (cytosol)
   Genes: JGCNIGKH_02970

30. 3R  3 Hydroxyacyl CoANADP oxidoreductase, EC 1.1.1.36
   3-Oxohexanoyl-CoA + H+ + NADPH <-> (R)-Hydroxyhexanoyl-CoA + NADP+  (cytosol)

31. 3 hydroxyacyl Coa dehydratase   3R  3 hydroxyhexanoyl CoA
   (R)-Hydroxyhexanoyl-CoA <-> H2O + Trans-Hex-2-enoyl-CoA  (cytosol)
   Genes: JGCNIGKH_00549

32. R hydroxy acyl CoA thioesterase  C60
   (R)-Hydroxyhexanoyl-CoA + H2O -> 3 hydroxyhexanoic acid + CoA + H+  (cytosol)

33. R 3 Hydroxyacid Acyl CoA Synthetase  C60
   3 hydroxyhexanoic acid + ATP + CoA -> (R)-Hydroxyhexanoyl-CoA + AMP + Diphosphate  (cytosol)
   Genes: JGCNIGKH_02970

34. 3R  3 Hydroxyacyl CoANADP oxidoreductase
   3 oxoheptanoyl CoA + H+ + NADPH <-> 3 Hydroxyheptanoyl CoA + NADP+  (cytosol)

35. 3 hydroxyacyl Coa dehydratase   3R  3 hydroxyheptanoyl CoA
   3 Hydroxyheptanoyl CoA <-> H2O + Hep 2 enoyl CoA  (cytosol)
   Genes: JGCNIGKH_00549

36. R hydroxy acyl CoA thioesterase  C70
   3 Hydroxyheptanoyl CoA + H2O -> 3 hydroxyheptanoic acid + CoA + H+  (cytosol)

37. R 3 Hydroxyacid Acyl CoA Synthetase  C70
   3 hydroxyheptanoic acid + ATP + CoA -> 3 Hydroxyheptanoyl CoA + AMP + Diphosphate  (cytosol)
   Genes: JGCNIGKH_02970

38. 3R  3 Hydroxyacyl CoANADP oxidoreductase, EC 1.1.1.36
   3-Oxooctanoyl-CoA + H+ + NADPH <-> (R)-Hydroxyoctanoyl-CoA + NADP+  (cytosol)

39. 3 hydroxyacyl Coa dehydratase   3R  3 hydroxyoctanoyl CoA
   (R)-Hydroxyoctanoyl-CoA <-> H2O + Trans-Oct-2-enoyl-CoA  (cytosol)
   Genes: JGCNIGKH_00549

40. R hydroxy acyl CoA thioesterase  C80
   (R)-Hydroxyoctanoyl-CoA + H2O -> 3 hydroxyoctanoic acid + CoA + H+  (cytosol)

41. R 3 Hydroxyacid Acyl CoA Synthetase  C80
   3 hydroxyoctanoic acid + ATP + CoA -> (R)-Hydroxyoctanoyl-CoA + AMP + Diphosphate  (cytosol)
   Genes: JGCNIGKH_02970

42. R  Hydroxyacyl CoANADP oxidoreductase
   3 Oxophenylbutanoyl CoA + H+ + NADPH <-> 3 Hydroxyphenylbutanoyl CoA + NADP+  (cytosol)

43. 3 hydroxyacyl Coa dehydratase   3R  3 hydroxyphenylbutanoyl CoA
   3 Hydroxyphenylbutanoyl CoA <-> H2O + 4 Phenyl but 2 enoyl CoA  (cytosol)
   Genes: JGCNIGKH_00549

44. R hydroxy phenyl acyl CoA thioesterase  Phenyl C40
   3 Hydroxyphenylbutanoyl CoA + H2O -> 3 Hydroxyphenylbutanoic acid + CoA + H+  (cytosol)

45. R 3 Hydroxyacid Acyl CoA Synthetase  Phenyl C40
   3 Hydroxyphenylbutanoic acid + ATP + CoA -> 3 Hydroxyphenylbutanoyl CoA + AMP + Diphosphate  (cytosol)
   Genes: JGCNIGKH_02970

46. R  Hydroxyacyl CoANADP oxidoreductase
   3 Oxophenylhexanoyl CoA + H+ + NADPH <-> 3 Hydroxyphenylhexanoyl CoA + NADP+  (cytosol)

47. 3 hydroxyacyl Coa dehydratase   3R  3 hydroxyphenylhexanoyl CoA
   3 Hydroxyphenylhexanoyl CoA <-> H2O + Phenyl hexa 2 enoyl CoA  (cytosol)
   Genes: JGCNIGKH_00549

48. R hydroxy phenyl acyl CoA thioesterase  Phenyl C60
   3 Hydroxyphenylhexanoyl CoA + H2O -> 3 Hydroxy 6 phenylhexanoic acid + CoA + H+  (cytosol)

49. R 3 Hydroxyacid Acyl CoA Synthetase  Phenyl C60
   3 Hydroxy 6 phenylhexanoic acid + ATP + CoA -> 3 Hydroxyphenylhexanoyl CoA + AMP + Diphosphate  (cytosol)
   Genes: JGCNIGKH_02970

50. R  Hydroxyacyl CoANADP oxidoreductase
   3 Oxophenyloctanoyl CoA + H+ + NADPH <-> 3 Hydroxyphenyloctanoyl CoA + NADP+  (cytosol)

51. 3 hydroxyacyl Coa dehydratase   3R  3 hydroxyphenyloctanoyl CoA
   3 Hydroxyphenyloctanoyl CoA <-> H2O + Phenyl octa 2 enoyl CoA  (cytosol)
   Genes: JGCNIGKH_00549

52. R hydroxy phenyl acyl CoA thioesterase  Phenyl C80
   3 Hydroxyphenyloctanoyl CoA + H2O -> 3 Hydroxy 8 phenyloctanoic acid + CoA + H+  (cytosol)

53. R 3 Hydroxyacid Acyl CoA Synthetase  Phenyl C80
   3 Hydroxy 8 phenyloctanoic acid + ATP + CoA -> 3 Hydroxyphenyloctanoyl CoA + AMP + Diphosphate  (cytosol)
   Genes: JGCNIGKH_02970

54. R 3 Hydroxyacid Acyl CoA Synthetase  C121d6
   3 Hydroxydodecanoic 6 en acid + ATP + CoA -> 3 hydroxy 6Z dodedecenyl CoA + AMP + Diphosphate  (cytosol)
   Genes: JGCNIGKH_02970

55. 3 hydroxyacyl Coa dehydratase   R  3 hydroxy  6Z  dodedecenyl CoA
   3 hydroxy 6Z dodedecenyl CoA <-> Trans cis dodedec 2 6 dienoyl CoA + H2O  (cytosol)
   Genes: JGCNIGKH_00549

56. R hydroxy acyl CoA thioesterase  C121d6
   3 hydroxy 6Z dodedecenyl CoA + H2O -> 3 Hydroxydodecanoic 6 en acid + CoA + H+  (cytosol)

57. R 3 Hydroxyacid Acyl CoA Synthetase  C142
   3 hydroxy 5Z 8Z tetradecedienic acid + ATP + CoA -> 3 hydroxy 5Z 8Z tetradecedienyl CoA + AMP + Diphosphate  (cytosol)
   Genes: JGCNIGKH_02970

58. 3 hydroxyacyl Coa dehydratase   3R  3 hydroxy 5Z 8Z  tetradecedienyl CoA
   3 hydroxy 5Z 8Z tetradecedienyl CoA <-> H2O + Trans cis cis tetradec 2 5 8 trienoyl CoA  (cytosol)
   Genes: JGCNIGKH_00549

59. R hydroxy acyl CoA thioesterase  C142
   3 hydroxy 5Z 8Z tetradecedienyl CoA + H2O -> 3 hydroxy 5Z 8Z tetradecedienic acid + CoA + H+  (cytosol)

60. R 3 Hydroxyacid Acyl CoA Synthetase  C160
   3 Hydroxyhexadecanoic acid + ATP + CoA -> 3 Hydroxyhexadecanoyl CoA + AMP + Diphosphate  (cytosol)
   Genes: JGCNIGKH_02970

61. 3 hydroxyacyl Coa dehydratase   3R  3 hydroxyhexadecanoyl CoA
   3 Hydroxyhexadecanoyl CoA <-> H2O + Trans-Hexadec-2-enoyl-CoA  (cytosol)
   Genes: JGCNIGKH_00549

62. R hydroxy acyl CoA thioesterase  C160
   3 Hydroxyhexadecanoyl CoA + H2O -> 3 Hydroxyhexadecanoic acid + CoA + H+  (cytosol)

63. R 3 Hydroxyacid Acyl CoA Synthetase  C50
   3 Hydroxypentanoic acid + ATP + CoA -> 3 Hydroxpypentoyl CoA + AMP + Diphosphate  (cytosol)
   Genes: JGCNIGKH_02970

64. 3 hydroxyacyl Coa dehydratase   3R  3 hydroxypentanoyl CoA
   3 Hydroxpypentoyl CoA <-> H2O + Pent-2-enoyl-CoA  (cytosol)
   Genes: JGCNIGKH_00549

65. R hydroxy acyl CoA thioesterase  C50
   3 Hydroxpypentoyl CoA + H2O -> 3 Hydroxypentanoic acid + CoA + H+  (cytosol)

66. R 3 Hydroxyacid Acyl CoA Synthetase  C90
   3 hydroxynonanoic acid + ATP + CoA -> 3 Hydroxynonanoyl CoA + AMP + Diphosphate  (cytosol)
   Genes: JGCNIGKH_02970

67. 3 hydroxyacyl Coa dehydratase   3R  3 hydroxynonanoyl CoA
   3 Hydroxynonanoyl CoA <-> H2O + Nona 2 enoyl CoA  (cytosol)
   Genes: JGCNIGKH_00549

68. R hydroxy acyl CoA thioesterase  C90
   3 Hydroxynonanoyl CoA + H2O -> 3 hydroxynonanoic acid + CoA + H+  (cytosol)

69. R 3 Hydroxyacid Acyl CoA Synthetase  Phenyl C100
   3 Hydroxy 10 phenyldecanoic acid + ATP + CoA -> 3 Hydroxyphenyldecanoyl CoA + AMP + Diphosphate  (cytosol)
   Genes: JGCNIGKH_02970

70. 3 hydroxyacyl Coa dehydratase   3R  3 hydroxyphenyldecanoyl CoA
   3 Hydroxyphenyldecanoyl CoA <-> H2O + Phenyl deca 2 enoyl CoA  (cytosol)
   Genes: JGCNIGKH_00549

71. R hydroxy phenyl acyl CoA thioesterase  Phenyl C100
   3 Hydroxyphenyldecanoyl CoA + H2O -> 3 Hydroxy 10 phenyldecanoic acid + CoA + H+  (cytosol)

72. R 3 Hydroxyacid Acyl CoA Synthetase  Phenyl C50
   3 Hydroxy 5 phenylpentanoic acic + ATP + CoA -> 3 Hydroxyphenylpentanoyl CoA + AMP + Diphosphate  (cytosol)
   Genes: JGCNIGKH_02970

73. 3 hydroxyacyl Coa dehydratase   3R  3 hydroxyphenylpentanoyl CoA
   3 Hydroxyphenylpentanoyl CoA <-> H2O + Phenyl pent 2 enoyl CoA  (cytosol)
   Genes: JGCNIGKH_00549

74. R hydroxy phenyl acyl CoA thioesterase  Phenyl C50
   3 Hydroxyphenylpentanoyl CoA + H2O -> 3 Hydroxy 5 phenylpentanoic acic + CoA + H+  (cytosol)

75. R 3 Hydroxyacid Acyl CoA Synthetase  Phenyl C70
   3 Hydroxy 7 phenylheptanoic acid + ATP + CoA -> 3 Hydroxyphenylheptanoyl CoA + AMP + Diphosphate  (cytosol)
   Genes: JGCNIGKH_02970

76. 3 hydroxyacyl Coa dehydratase   3R  3 hydroxyphenylheptanoyl CoA
   3 Hydroxyphenylheptanoyl CoA <-> H2O + Phenyl hepta 2 enoyl CoA  (cytosol)
   Genes: JGCNIGKH_00549

77. R hydroxy phenyl acyl CoA thioesterase  Phenyl C70
   3 Hydroxyphenylheptanoyl CoA + H2O -> 3 Hydroxy 7 phenylheptanoic acid + CoA + H+  (cytosol)

78. R 3 Hydroxyacid Acyl CoA Synthetase  Phenyl C90
   3 Hydroxy 9 phenylnonanoic acid + ATP + CoA -> 3 Hydroxyphenylnonanoyl CoA + AMP + Diphosphate  (cytosol)
   Genes: JGCNIGKH_02970

79. 3 hydroxyacyl Coa dehydratase   3R  3 hydroxyphenylnonanoyl CoA
   3 Hydroxyphenylnonanoyl CoA <-> H2O + Phenyl nona 2 enoyl CoA  (cytosol)
   Genes: JGCNIGKH_00549

80. R hydroxy phenyl acyl CoA thioesterase  Phenyl C90
   3 Hydroxyphenylnonanoyl CoA + H2O -> 3 Hydroxy 9 phenylnonanoic acid + CoA + H+  (cytosol)

81. R 3 Hydroxyacid Acyl CoA Synthetase  Acetylthio C40
   3 Hydroxy 4 acetylthiobutanoic acid + ATP + CoA -> 3 Hydroxy 4 acetylthiobutanyl CoA + AMP + Diphosphate  (cytosol)
   Genes: JGCNIGKH_02970

82. 3 hydroxyacyl Coa dehydratase   3R  3 hydroxy 4 acetylthiobutanoyl CoA
   3 Hydroxy 4 acetylthiobutanyl CoA <-> 4 acetylthiobut 2 enoyl CoA + H2O  (cytosol)
   Genes: JGCNIGKH_00549

83. R hydroxy acetylthio acyl CoA thioesterase  Acetylthio C40
   3 Hydroxy 4 acetylthiobutanyl CoA + H2O -> 3 Hydroxy 4 acetylthiobutanoic acid + CoA + H+  (cytosol)

84. R 3 Hydroxyacid Acyl CoA Synthetase  Acetylthio C60
   3 Hydroxy 6acetylthiohexanoic acid + ATP + CoA -> 3 Hydroxy 6 acetylthiohexanoyl CoA + AMP + Diphosphate  (cytosol)
   Genes: JGCNIGKH_02970

85. 3 hydroxyacyl Coa dehydratase   3R  3 hydroxy 6 acetylthiohexanoyl CoA
   3 Hydroxy 6 acetylthiohexanoyl CoA <-> 6 acetylthiohex 2 enoyl CoA + H2O  (cytosol)
   Genes: JGCNIGKH_00549

86. R hydroxy acetylthio acyl CoA thioesterase  Acetylthio C60
   3 Hydroxy 6 acetylthiohexanoyl CoA + H2O -> 3 Hydroxy 6acetylthiohexanoic acid + CoA + H+  (cytosol)

Genes: JGCNIGKH_02970, JGCNIGKH_00549

Subsystem: PHAs Metabolism